Arginine biosynthesis - Chryseobacterium sp. JV274
KEGG pathway chrj00220
Organism: Chryseobacterium sp. JV274 (Prokaryotes > Bacteria > Bacteroidota > Chryseobacterium)
The steps and any description are KEGG's general ones. This genome's genes are matched to them by orthology.
Class: Metabolism > Amino acid metabolism

## Arginine biosynthesis, glutamate => acetylcitrulline => arginine (module M00845, partly present)
Step 1: L-Glutamate => N-Acetyl-L-glutamate. Reaction R00259. No gene is listed for this step.
Step 2: N-Acetyl-L-glutamate => N-Acetyl-L-glutamate 5-phosphate. ATP + N-Acetyl-L-glutamate <=> ADP + N-Acetyl-L-glutamate 5-phosphate (R02649, EC 2.7.2.8). Catalysed by acetylglutamate kinase: argB (CHRYMOREF3P_4637).
Step 3: N-Acetyl-L-glutamate 5-phosphate => N-Acetyl-L-glutamate 5-semialdehyde. N-Acetyl-L-glutamate 5-semialdehyde + Orthophosphate + NADP+ <=> N-Acetyl-L-glutamate 5-phosphate + NADPH + H+ (R03443, EC 1.2.1.38). Catalysed by N-acetyl-gamma-glutamyl-phosphate reductase: argC (CHRYMOREF3P_4634).
Step 4: N-Acetyl-L-glutamate 5-semialdehyde => N-Acetylornithine. N-Acetylornithine + 2-Oxoglutarate <=> N-Acetyl-L-glutamate 5-semialdehyde + L-Glutamate (R02283, EC 2.6.1.11). Catalysed by acetylornithine/N-succinyldiaminopimelate aminotransferase: CHRYMOREF3P_1983, CHRYMOREF3P_4635.
Step 5: N-Acetylornithine + Carbamoyl phosphate => N-Acetyl-L-citrulline. Reaction R07245. No gene is listed for this step.
Step 6: N-Acetyl-L-citrulline => L-Citrulline. N-Acetyl-L-citrulline + H2O <=> Acetate + L-Citrulline (R09107, EC 3.5.1.16). Catalysed by acetylornithine deacetylase: CHRYMOREF3P_4638.
Step 7: L-Citrulline + L-Aspartate => N-(L-Arginino)succinate. ATP + L-Citrulline + L-Aspartate <=> AMP + Diphosphate + N-(L-Arginino)succinate (R01954, EC 6.3.4.5). Catalysed by argininosuccinate synthase: CHRYMOREF3P_4633.
Step 8: N-(L-Arginino)succinate => L-Arginine + Fumarate. N-(L-Arginino)succinate <=> Fumarate + L-Arginine (R01086, EC 4.3.2.1). Catalysed by argininosuccinate lyase: argH (CHRYMOREF3P_4639).

## Ornithine-ammonia cycle (module M00978, partly present)
Step 1: Ammonia => L-Glutamine. ATP + L-Glutamate + Ammonia <=> ADP + Orthophosphate + L-Glutamine (R00253, EC 6.3.1.2). Catalysed by glutamine synthetase: glnA (CHRYMOREF3P_3072).
Step 2: L-Glutamine => Carbamoyl phosphate. 2 ATP + L-Glutamine + HCO3- + H2O <=> 2 ADP + Orthophosphate + L-Glutamate + Carbamoyl phosphate (R00575, EC 6.3.5.5). Catalysed by carbamoyl-phosphate synthase large subunit: carB (CHRYMOREF3P_4644); carbamoyl-phosphate synthase small subunit: carA (CHRYMOREF3P_4643).
Step 3: Carbamoyl phosphate => L-Citrulline. Reaction R01398. No gene is listed for this step.
Step 4: L-Citrulline => N-(L-Arginino)succinate. Reaction R01954 (CHRYMOREF3P_4633), as in step 7 of module M00845.
Step 5: N-(L-Arginino)succinate => L-Arginine. Reaction R01086 (argH), as in step 8 of module M00845.
Step 6: L-Arginine => CO2 + Ammonia. Reaction R13308. No gene is listed for this step.

## Further reactions
  N-Acetylornithine => L-Ornithine. N-Acetylornithine + H2O <=> Acetate + L-Ornithine (R00669, EC 3.5.1.16). Catalysed by acetylornithine deacetylase: CHRYMOREF3P_4638.
  L-Arginine => L-Ornithine + Urea. L-Arginine + H2O <=> L-Ornithine + Urea (R00551, EC 3.5.3.1). Catalysed by arginase: CHRYMOREF3P_0782.
  L-Glutamate <=> Ammonia. L-Glutamate + NADP+ + H2O <=> 2-Oxoglutarate + Ammonia + NADPH + H+ (R00248, EC 1.4.1.4). Catalysed by glutamate dehydrogenase (NADP+): gdhA (CHRYMOREF3P_3022).
  L-Glutamine => Ammonia. L-Glutamine + H2O <=> L-Glutamate + Ammonia (R00256, EC 3.5.1.2, 6.3.5.5). Catalysed by glutaminase: glsA (CHRYMOREF3P_1399); carbamoyl-phosphate synthase large subunit: carB; carbamoyl-phosphate synthase small subunit: carA.
  Urea => Ammonia + HCO3-. Urea + 2 H2O <=> HCO3- + 2 Ammonia (R13420, EC 3.5.1.5). Catalysed by urease subunit alpha: ureC (CHRYMOREF3P_1461); urease subunit beta: ureB (CHRYMOREF3P_1462); urease subunit gamma: ureA (CHRYMOREF3P_1463).
  2-Oxoglutarate => L-Glutamate. L-Aspartate + 2-Oxoglutarate <=> Oxaloacetate + L-Glutamate (R00355, EC 2.6.1.1). Catalysed by aspartate aminotransferase: CHRYMOREF3P_0662, CHRYMOREF3P_2056, aatA (CHRYMOREF3P_4915).
